Cyanoamino acid metabolism - Faecalibacterium duncaniae JCM 31915
KEGG pathway fdu00460
Organism: Faecalibacterium duncaniae JCM 31915 (Prokaryotes > Bacteria > Clostridia > Faecalibacterium)
Projected from a reference pathway through KEGG orthologs, so not all of it need apply to this organism.
Class: Metabolism > Metabolism of other amino acids

Reactions
- L-Aspartate => L-Asparagine. ATP + L-Aspartate + Ammonia <=> AMP + Diphosphate + L-Asparagine (R00483, EC 6.3.1.1). Catalysed by aspartate--ammonia ligase: GXM22_13275.
- L-Asparagine => L-Aspartate. L-Asparagine + H2O <=> L-Aspartate + Ammonia (R00485, EC 3.5.1.1). Catalysed by L-asparaginase: GXM22_14660.
- Dhurrin => (S)-4-Hydroxymandelonitrile. Dhurrin + H2O <=> (S)-4-Hydroxymandelonitrile + beta-D-Glucose (R10035, EC 3.2.1.21). Catalysed by beta-glucosidase: GXM22_06785, GXM22_00370.
- Prunasin => Mandelonitrile. Prunasin + H2O <=> Mandelonitrile + D-Glucose (R02558, EC 3.2.1.21). Catalysed by beta-glucosidase: GXM22_06785, GXM22_00370.
- Amygdalin => Prunasin. Prunasin + D-Glucose <=> Amygdalin + H2O (R02985, EC 3.2.1.21). Catalysed by beta-glucosidase: GXM22_06785, GXM22_00370.
- Lotaustralin => (2R)-2-Hydroxy-2-methylbutanenitrile. Lotaustralin + H2O <=> (2R)-2-Hydroxy-2-methylbutanenitrile + beta-D-Glucose (R10039, EC 3.2.1.21). Catalysed by beta-glucosidase: GXM22_06785, GXM22_00370.
- Linamarin => Acetone cyanohydrin. Linamarin + H2O <=> Acetone cyanohydrin + beta-D-Glucose (R10040, EC 3.2.1.21). Catalysed by beta-glucosidase: GXM22_06785, GXM22_00370.
